# Lysine Degradation (SMP0381442)

Organism: Prevotella denticola DSM 20614 = JCM 13449
Category: Metabolite Pathway / Metabolic
Propagated by homology from SMP0000795

## Summary
Lysine is an essential amino acid used in protein synthesis. Lysine can be transported into the cell by probable cadaverine (also known as lysine antiporter). Once inside the cell, lysine is decarboxylated by lysine decarboxylase to cadaverine. Cadaverine can then exit the cell via the same type of transporter as lysine (probable cadaverine). Alternatively, lysine can be produced during lysine biosynthesis (from aspartic acid) inside the cell and used in the same pathway.